glutathione-mediated detoxification II in an organism or community that the file does not name
Subsystem of 376_genome (pavan-kumar-s/community_modelling), a genome-scale metabolic model of an organism or community that the file does not name. It holds 7 reactions and 4 genes.

1. L-Cysteine hydrogen-sulfide-lyase (deaminating; pyruvate-forming), EC 4.4.1.13, 4.4.1.6, 4.4.1.8
   H2O + L-Cysteine → Pyruvate + H+ + NH3 + H2S  (cytosol)
   Genes: NODE_1_1517987_1516686 or NODE_2_1080454_1079300 or NODE_6_289448_290605 or NODE_7_21179_22393

2. L-Cystine L-Cysteine-lyase (deaminating), EC 4.4.1.13, 4.4.1.6, 4.4.1.8
   H2O + L-Cystine ⇌ Pyruvate + NH3 + Thiocysteine  (cytosol)
   Genes: NODE_1_1517987_1516686 or NODE_2_1080454_1079300 or NODE_6_289448_290605 or NODE_7_21179_22393

3. Cystathionine L-homocysteine-lyase (deaminating), EC 4.4.1.13, 4.4.1.6, 4.4.1.8
   H2O + Cystathionine → Pyruvate + NH3 + Homocysteine  (cytosol)
   Genes: NODE_1_1517987_1516686 or NODE_2_1080454_1079300 or NODE_6_289448_290605 or NODE_7_21179_22393

4. Selenocystathionine L-homocysteine-lyase (deaminating), EC 4.4.1.13, 4.4.1.6, 4.4.1.8
   H2O + Selenocystathionine → Pyruvate + NH3 + Selenohomocysteine  (cytosol)
   Genes: NODE_1_1517987_1516686 or NODE_2_1080454_1079300 or NODE_6_289448_290605 or NODE_7_21179_22393

5. S-Alkyl-L-cysteine alkylthiol-lyase (deaminating), EC 4.4.1.13, 4.4.1.6, 4.4.1.8
   H+ + H2O + S-Alkyl-L-cysteine → Pyruvate + NH3 + Alkyl thiol  (cytosol)
   Genes: NODE_1_1517987_1516686 or NODE_2_1080454_1079300 or NODE_6_289448_290605 or NODE_7_21179_22393

6. RS-CH2-CH(NH3+)COO- thiol-lyase (deaminating), EC 4.4.1.13, 4.4.1.6, 4.4.1.8
   H+ + H2O + S-Aryl-L-cysteine → Pyruvate + NH3 + RSH  (cytosol)
   Genes: NODE_1_1517987_1516686 or NODE_2_1080454_1079300 or NODE_6_289448_290605 or NODE_7_21179_22393

7. L-cystathionine L-homocysteine-lyase (deaminating; pyruvate-forming), EC 4.4.1.13, 4.4.1.6, 4.4.1.8
   H2O + (2R)-2-azaniumyl-4-{[(2R)-2-azaniumyl-2-carboxylatoethyl]sulfanyl}butanoate → Pyruvate + NH3 + Homocysteine  (cytosol)
   Genes: NODE_1_1517987_1516686 or NODE_2_1080454_1079300 or NODE_6_289448_290605 or NODE_7_21179_22393

Genes: NODE_1_1517987_1516686, NODE_2_1080454_1079300, NODE_6_289448_290605, NODE_7_21179_22393